Terpenoid backbone biosynthesis in Homo sapiens
Subsystem of blankName (saracardoso/Metabolic_Models), a genome-scale metabolic model of Homo sapiens. It holds 10 reactions and 8 genes.

- acetoacetyl-CoA + acetyl-CoA + H2O → CoA + H+ + HMG-CoA in the mitochondria. MAR01573 (EC 2.3.3.10), encoded by HMGCS2. PMID 11479731, 11087424, 11108725, 1358203, 7893153.
- farnesyl-PP + 7 isopentenyl-pPP → all-trans-decaprenyl-diphosphate + 7 PPi in the cytosol. MAR06901 (EC 2.5.1.91), encoded by PDSS1 or PDSS2.
- 4-hydroxybenzoate + all-trans-decaprenyl-diphosphate → 3-decaprenyl-4-hydroxybenzoate + PPi in the mitochondria. MAR06903 (EC 2.5.1.39), encoded by COQ2.
- 3-decaprenyl-4-hydroxybenzoate + H+ + NADPH + O2 → 3,4-dihydroxy-5-all-trans-decaprenylbenzoate + H2O + NADP+ in the mitochondria. MAR06904 (EC 1.14.13.-), encoded by COQ6. Closed in the default model.
- 3,4-dihydroxy-5-all-trans-decaprenylbenzoate + SAM → 3-methoxy-4-hydroxy-5-all-trans-decaprenylbenzoate + H+ + SAH in the mitochondria. MAR06905 (EC 2.1.1.114), encoded by COQ3.
- 3-methoxy-4-hydroxy-5-all-trans-decaprenylbenzoate + H+ → 2-methoxy-6-(all-trans-decaprenyl)phenol + CO2 in the mitochondria. MAR06906 (EC 4.1.1.-), no gene assigned.
- 2-methoxy-6-(all-trans-decaprenyl)phenol + H+ + NADPH + O2 → 2-methoxy-6-all trans-decaprenyl-2-methoxy-1,4-benzoquinol + H2O + NADP+ in the mitochondria. MAR06907 (EC 1.14.13.-), encoded by COQ6.
- 2-methoxy-6-all trans-decaprenyl-2-methoxy-1,4-benzoquinol + SAM → 6-methoxy-3-methyl-2-all-trans-decaprenyl-1,4-benzoquinol + H+ + SAH in the mitochondria. MAR06908 (EC 2.1.1.201), encoded by COQ5.
- 6-methoxy-3-methyl-2-all-trans-decaprenyl-1,4-benzoquinol + H+ + NADPH + O2 → 3-demethylubiquinol-10 + H2O + NADP+ in the mitochondria. MAR06909 (EC 1.14.-.-), encoded by COQ7.
- 3-demethylubiquinol-10 + SAM → H+ + SAH + ubiquinol in the mitochondria. MAR06910 (EC 2.1.1.64), encoded by COQ3.

Genes: HMGCS2, PDSS1, PDSS2, COQ2, COQ6, COQ3, COQ5, COQ7